Vitamins and Cofactor Biosynthesis in an organism or community that the file does not name
Subsystem of SRR9275458.asm1 (Gibbons-Lab/2021_microbiome_course_data), a genome-scale metabolic model of an organism or community that the file does not name. It holds 4 reactions and 2 genes.
The model file names no subsystems; reactions are grouped by the subsystem or pathway that their identifiers have in BiGG, VMH, KEGG or MetaCyc, so a group may be only a fragment of its pathway.

reaction | equation | compartment | EC | gene rule | PMID
HMPK2: Hydroxymethylpyrimidine kinase (CTP) | 4-Amino-5-hydroxymethyl-2-methylpyrimidine + CTP -> 4-Amino-2-methyl-5-phosphomethylpyrimidine + CDP + H+ | cytosol | - | k141_25_259 | -
HMPK3: Hydroxymethylpyrimidine kinase (UTP) | 4-Amino-5-hydroxymethyl-2-methylpyrimidine + UTP -> 4-Amino-2-methyl-5-phosphomethylpyrimidine + H+ + UDP | cytosol | - | k141_25_259 | -
HMPK4: Hydroxymethylpyrimidine kinase (GTP) | 4-Amino-5-hydroxymethyl-2-methylpyrimidine + GTP -> 4-Amino-2-methyl-5-phosphomethylpyrimidine + GDP + H+ | cytosol | - | k141_25_259 | -
PPNCL: Phosphopantothenate-cysteine ligase | D-4'-Phosphopantothenate + CTP + L-Cysteine -> N-((R)-4-Phosphopantothenoyl)-L-cysteine + CDP + H+ + Phosphate | cytosol | 6.3.2.5 | k141_15_201 | -